Pathway: 2-Oxocarboxylic acid metabolism - Mesoplasma lactucae
KEGG pathway mlac01210
Organism: Mesoplasma lactucae (Prokaryotes > Bacteria > Mycoplasmatota > Mesoplasma)
Derived from the reference map by orthology, which does not show that the pathway is active here.
Class: Pathway map

[Reactions]
Pyruvate => (S)-2-Acetolactate. (S)-2-Acetolactate + CO2 <=> 2 Pyruvate (R00226, EC 2.2.1.6). Catalysed by acetolactate synthase I/II/III large subunit: CP520_03380.
2-Oxobutanoate => (S)-2-Aceto-2-hydroxybutanoate. Pyruvate + 2-Oxobutanoate <=> (S)-2-Aceto-2-hydroxybutanoate + CO2 (R08648, EC 2.2.1.6). Catalysed by acetolactate synthase I/II/III large subunit: CP520_03380.
(S)-2-Acetolactate => (R)-Acetoin. (S)-2-Acetolactate <=> (R)-Acetoin + CO2 (R02948, EC 4.1.1.5). Catalysed by acetolactate decarboxylase: budA (CP520_03385).
